One subsystem of SRR22360824_bin.10 (ParkinsonLab/Chicken_microbiome), a genome-scale metabolic model of an organism or community that the file does not name: 9 reactions and 2 genes.

1. alpha-D-Glucose 1-phosphate 1,6-phosphomutase, EC 5.4.2.2, 2.7.5.1
   Glucose-1-phosphate ⇌ D-glucose-6-phosphate  (cytosol)
   Genes: k141_53185_35_1609

2. D-Ribose 1,5-phosphomutase, EC 5.4.2.2, 2.7.5.1
   Ribose 1-phosphate ⇌ ribose-5-phosphate  (cytosol)
   Genes: k141_53185_35_1609

3. alpha-D-Hexose 1-phosphate 1,6-phosphomutase, EC 5.4.2.2, 2.7.5.1
   alpha-D-Hexose 1-phosphate ⇌ alpha-D-Hexose 6-phosphate  (cytosol)
   Genes: k141_53185_35_1609

4. Amylomaltase (maltotriose), EC 2.4.1.25, 2.4.1.3
   Maltose + Amylotriose ⇌ D-Glucose + Maltotetraose  (cytosol)
   Genes: k141_204226_30443_31921

5. Amylomaltase (maltotetraose), EC 2.4.1.25, 2.4.1.3
   Maltose + Maltotetraose ⇌ D-Glucose + Maltopentaose  (cytosol)
   Genes: k141_204226_30443_31921

6. Amylomaltase (maltopentaose), EC 2.4.1.25, 2.4.1.3
   Maltose + Maltopentaose ⇌ D-Glucose + Maltohexaose  (cytosol)
   Genes: k141_204226_30443_31921

7. Amylomaltase (maltohexaose), EC 2.4.1.25, 2.4.1.3
   Maltose + Maltohexaose ⇌ D-Glucose + Maltoheptaose  (cytosol)
   Genes: k141_204226_30443_31921

8. alpha-D-glucose 1,6-phosphomutase, EC 5.4.2.2, 2.7.5.1
   Glucose-1-phosphate ⇌ beta-D-Glucose 6-phosphate  (cytosol)
   Genes: k141_53185_35_1609

9. D-Ribose 1,5-phosphomutase, EC 5.4.2.2, 2.7.5.1
   Ribose 1-phosphate ⇌ alpha-D-Ribose 5-phosphate  (cytosol)
   Genes: k141_53185_35_1609

Subsystem: glycogen degradation I